Ribosome - Mycobacterium tuberculosis CCDC5079
KEGG pathway mtur03010
Organism: Mycobacterium tuberculosis CCDC5079 (Prokaryotes > Bacteria > Actinomycetota > Mycobacterium)
Derived from the reference map by orthology, which does not show that the pathway is active here.
Class: Genetic Information Processing > Translation

## Genes
* rpsA (CFBS_1719): 30S ribosomal protein S1 [K02945]
* rpsB (CFBS_3047): 30S ribosomal protein S2 [K02967]
* rpsC (CFBS_0743): 30S ribosomal protein S3 [K02982]
* rpsD (CFBS_3675): 30S ribosomal protein S4 [K02986]
* rpsE (CFBS_0757): 30S ribosomal protein S5 [K02988]
* rpsF (CFBS_0058): 30S ribosomal protein S6 [K02990]
* rpsG (CFBS_0718): 30S ribosomal protein S7 [K02992]
* rpsH (CFBS_0754): 30S ribosomal protein S8 [K02994]
* rpsI (CFBS_3660): 30S ribosomal protein S9 [K02996]
* rpsJ (CFBS_0736): 30S ribosomal protein S10 [K02946]
* rpsK (CFBS_3676): 30S ribosomal protein S11 [K02948]
* rpsL (CFBS_0717): 30S ribosomal protein S12 [K02950]
* rpsM (CFBS_3677): 30S ribosomal protein S13 [K02952]
* rpsN2 (CFBS_2177): 30S ribosomal protein S14 [K02954]
* CFBS_0753: 30S ribosomal protein S14 [K02954]
* rpsO (CFBS_2942): 30S ribosomal protein S15 [K02956]
* rpsP (CFBS_3066): 30S ribosomal protein S16 [K02959]
* CFBS_0746: 30S ribosomal protein S17 [K02961]
* rpsR1 (CFBS_0060): 30S ribosomal protein S18 [K02963]
* rpsR2 (CFBS_2176): 30S ribosomal protein S18 [K02963]
* rpsS (CFBS_0741): 30S ribosomal protein S19 [K02965]
* rpsT (CFBS_2555): 30S ribosomal protein S20 [K02968]
* rplA (CFBS_0673): 50S ribosomal protein L1 [K02863]
* rplB (CFBS_0740): 50S ribosomal protein L2 [K02886]
* rplC (CFBS_0737): 50S ribosomal protein L3 [K02906]
* rplD (CFBS_0738): 50S ribosomal protein L4 [K02926]
* rplE (CFBS_0752): 50S ribosomal protein L5 [K02931]
* rplF (CFBS_0755): 50S ribosomal protein L6 [K02933]
* rplL (CFBS_0684): 50S ribosomal protein L7/L12 [K02935]
* rplI (CFBS_0061): 50S ribosomal protein L9 [K02939]
* rplJ (CFBS_0683): 50S ribosomal protein L10 [K02864]
* rplK (CFBS_0672): 50S ribosomal protein L11 [K02867]
* rplM (CFBS_3661): 50S ribosomal protein L13 [K02871]
* rplN (CFBS_0750): 50S ribosomal protein L14 [K02874]
* rplO (CFBS_0759): 50S ribosomal protein L15 [K02876]
* rplP (CFBS_0744): 50S ribosomal protein L16 [K02878]
* rplQ (CFBS_3673): 50S ribosomal protein L17 [K02879]
* rplR (CFBS_0756): 50S ribosomal protein L18 [K02881]
* rplS (CFBS_3061): 50S ribosomal protein L19 [K02884]
* rplT (CFBS_1733): 50S ribosomal protein L20 [K02887]
* rplU (CFBS_2589): 50S ribosomal protein L21 [K02888]
* rplV (CFBS_0742): 50S ribosomal protein L22 [K02890]
* rplW (CFBS_0739): 50S ribosomal protein L23 [K02892]
* rplX (CFBS_0751): 50S ribosomal protein L24 [K02895]
* rplY (CFBS_1069): 50S ribosomal protein L25 [K02897]
* rpmA (CFBS_2588): 50S ribosomal protein L27 [K02899]
* rpmB1 (CFBS_0113): 50S ribosomal protein [K02902]
* CFBS_3138: 50S ribosomal protein L28 [K02902]
* rpmB2 (CFBS_2179): 50S ribosomal protein L28 [K02902]
* rpmC (CFBS_0745): 50S ribosomal protein L29 [K02904]
* rpmD (CFBS_0758): 50S ribosomal protein L30 [K02907]
* rpmE (CFBS_1380): 50S ribosomal protein L31 [K02909]
* rpmF (CFBS_1031): 50S ribosomal protein L32 [K02911]
* rpmG2 (CFBS_0666): 50S ribosomal protein L33 [K02913]
* rpmG1 (CFBS_2178): 50S ribosomal protein L33 [K02913]
* rpmH (CFBS_4157): 50S ribosomal protein L34 [K02914]
* rpmI (CFBS_1732): 50S ribosomal protein L35 [K02916]
* rpmJ (CFBS_3678): 50S ribosomal protein L36 [K02919]
* CFBS_r01: 16S ribosomal RNA [K01977]
* CFBS_r02: 23S ribosomal RNA [K01980]
* CFBS_r03: 5S ribosomal RNA [K01985]
